Propanoate metabolism in Rickettsia prowazekii (strain Madrid E)
Subsystem of Path2Models BMID000000140207, a genome-scale metabolic model of Rickettsia prowazekii (strain Madrid E). It holds 7 reactions and 8 genes.
The model assigns no subsystems; reactions are grouped by the KEGG pathway of their KEGG reaction, so a group may be only a fragment of its pathway. Arrows are two-way because the pipeline did not curate directions.

1. Acetyl-CoA:acetyl-CoA C-acetyltransferase, EC 2.3.1.16, 2.3.1.9
   CoA + acetoacetyl-CoA(4-) <=> 2 acetyl-CoA(4-)  (intracellular)
   Genes: RP737

2. Propanoyl-CoA:carbon-dioxide ligase (ADP-forming), EC 6.4.1.3
   H(+) + (S)-methylmalonyl-CoA(5-) + ADP + phosphate <=> ATP + bicarbonate + propionyl-CoA(4-)  (intracellular)
   Genes: RP618 or RP619

3. propanoyl-CoA:phosphate propanoyltransferase, EC 2.3.1.8, 2.3.1.n10
   CoA + propanoyl phosphate <=> propionyl-CoA(4-) + phosphate  (intracellular)
   Genes: RP109

4. ATP:propanoate phosphotransferase, EC 2.7.2.1, 2.7.2.15
   ATP + propionate <=> propanoyl phosphate + ADP  (intracellular)
   Genes: RP110

5. 3-Hydroxypropionyl-CoA hydro-lyase, EC 4.2.1.116, 4.2.1.17
   H2O + acryloyl-CoA(4-) <=> 3-hydroxypropanoyl-CoA(4-)  (intracellular)
   Genes: RP560

6. Succinate:CoA ligase (ADP-forming), EC 6.2.1.4, 6.2.1.5
   ADP + phosphate + succinyl-CoA(5-) <=> CoA + succinate(2-) + ATP  (intracellular)
   Genes: RP432 or RP433

7. Succinate:CoA ligase (GDP-forming), EC 6.2.1.4
   H(+) + CoA + succinate(2-) + GTP <=> GDP(2-) + phosphate + succinyl-CoA(5-)  (intracellular)
   Genes: RP432 or RP433